Fatty acid metabolism - Enterococcus rotai
KEGG pathway erx01212
Organism: Enterococcus rotai (Prokaryotes > Bacteria > Bacilli > Enterococcus)
Genes are placed on KEGG's reference pathway by orthology. The organism may not use every step.
Only part of this genome's gene assignments is listed here.
Class: Pathway map

## Reactions
* Acetoacetyl-[acp] => (3R)-3-Hydroxybutanoyl-[acyl-carrier protein]. (3R)-3-Hydroxybutanoyl-[acyl-carrier protein] + NADP+ <=> Acetoacetyl-[acp] + NADPH + H+ (R04533, EC 1.1.1.100). Catalysed by 3-oxoacyl-[acyl-carrier protein] reductase: ATZ35_01350.
* 3-Oxohexanoyl-[acp] => (3R)-3-Hydroxyhexanoyl-[acyl-carrier protein]. (3R)-3-Hydroxyhexanoyl-[acyl-carrier protein] + NADP+ <=> 3-Oxohexanoyl-[acp] + NADPH + H+ (R04953, EC 1.1.1.100). Catalysed by 3-oxoacyl-[acyl-carrier protein] reductase: ATZ35_01350.
* 3-Oxooctanoyl-[acp] => (3R)-3-Hydroxyoctanoyl-[acyl-carrier protein]. (3R)-3-Hydroxyoctanoyl-[acyl-carrier protein] + NADP+ <=> 3-Oxooctanoyl-[acp] + NADPH + H+ (R04536, EC 1.1.1.100). Catalysed by 3-oxoacyl-[acyl-carrier protein] reductase: ATZ35_01350.
* 3-Oxodecanoyl-[acp] => (3R)-3-Hydroxydecanoyl-[acyl-carrier protein]. (3R)-3-Hydroxydecanoyl-[acyl-carrier protein] + NADP+ <=> 3-Oxodecanoyl-[acp] + NADPH (R04534, EC 1.1.1.100). Catalysed by 3-oxoacyl-[acyl-carrier protein] reductase: ATZ35_01350.
* 3-Oxododecanoyl-[acp] => (3R)-3-Hydroxydodecanoyl-[acyl-carrier protein]. (3R)-3-Hydroxydodecanoyl-[acyl-carrier protein] + NADP+ <=> 3-Oxododecanoyl-[acp] + NADPH + H+ (R04964, EC 1.1.1.100). Catalysed by 3-oxoacyl-[acyl-carrier protein] reductase: ATZ35_01350.
* 3-Oxotetradecanoyl-[acp] => (3R)-3-Hydroxytetradecanoyl-[acyl-carrier protein]. (3R)-3-Hydroxytetradecanoyl-[acyl-carrier protein] + NADP+ <=> 3-Oxotetradecanoyl-[acp] + NADPH + H+ (R04566, EC 1.1.1.100). Catalysed by 3-oxoacyl-[acyl-carrier protein] reductase: ATZ35_01350.
* 3-Oxohexadecanoyl-[acp] => (3R)-3-Hydroxypalmitoyl-[acyl-carrier protein]. (3R)-3-Hydroxypalmitoyl-[acyl-carrier protein] + NADP+ <=> 3-Oxohexadecanoyl-[acp] + NADPH + H+ (R04543, EC 1.1.1.100). Catalysed by 3-oxoacyl-[acyl-carrier protein] reductase: ATZ35_01350.
* 3-Oxostearoyl-[acp] => (3R)-3-Hydroxyoctadecanoyl-[acyl-carrier protein]. 3-Oxostearoyl-[acp] + NADPH + H+ <=> (3R)-3-Hydroxyoctadecanoyl-[acyl-carrier protein] + NADP+ (R07763, EC 1.1.1.100). Catalysed by 3-oxoacyl-[acyl-carrier protein] reductase: ATZ35_01350.

## Modules complete in this genome
* Fatty acid biosynthesis, elongation (M00083)
